Murein Recycling in an organism or community that the file does not name
Subsystem of SRR9206234.asm1 (Gibbons-Lab/2021_microbiome_course_data), a genome-scale metabolic model of an organism or community that the file does not name. It holds 35 reactions and 18 genes.
The model file names no subsystems; reactions are grouped by the subsystem or pathway that their identifiers have in BiGG, VMH, KEGG or MetaCyc, so a group may be only a fragment of its pathway.

1. D-alanine-D-alanine dipeptidase (ALAALAD), EC 3.4.13.22
   D-Alanyl-D-alanine + H2O => 2 D-Alanine  (cytosol)
   Genes: k141_78_28

2. L-alanyl-gamma-L-glutamate peptidase (LALGP), EC 3.4.13.18
   L-alanine-L-glutamate + H2O => L-Alanine + L-Glutamate  (cytosol)
   Genes: k141_25_198 or k141_86_44

3. Murein D,D-endopeptidase (murein5px4p) (periplasm) (MDDEP3pp)
   H2O + Two disacharide linked murein units, pentapeptide crosslinked tetrapeptide (A2pm->D-ala) (middle of chain) => Two linked disacharide pentapeptide and tetrapeptide murein units (uncrosslinked, middle of chain)  (periplasm)
   Genes: k141_26_78 or k141_86_62 or k141_94_240

4. Murein D,D-endopeptidase (murein4px4px4p) (periplasm) (MDDEP4pp)
   H2O + Three disacharide linked murein units (tetrapeptide crosslinked tetrapeptide (A2pm->D-ala) & tetrapeptide corsslinked tetrapeptide (A2pm->D-ala)) (middle of chain) => Three disacharide linked murein units (tetrapeptide crosslinked tetrapeptide (A2pm->D-ala), one uncrosslinked tetrapaptide) (middle of chain)  (periplasm)
   Genes: k141_26_78 or k141_86_62 or k141_94_240

5. Murein lytic transglycosylase (murein4px4p4p) (periplasm) (MLTGY4pp)
   Three disacharide linked murein units (tetrapeptide crosslinked tetrapeptide (A2pm->D-ala), one uncrosslinked tetrapaptide) (middle of chain) => N-Acetyl-D-glucosamine(anhydrous)N-Acetylmuramyl-tetrapeptide + Two disacharide linked murein units, tetrapeptide corsslinked tetrapeptide (A2pm->D-ala) (middle of chain)  (periplasm)
   Genes: k141_25_143 or k141_86_59 or k141_89_100

6. N-Acetyl-D-glucosamine(anhydrous)N-Acetylmuramyl-tetrapeptide amidase (periplasm) (AGM4PApp)
   N-Acetyl-D-glucosamine(anhydrous)N-Acetylmuramyl-tetrapeptide + H2O => L-alanine-D-glutamate-meso-2,6-diaminoheptanedioate-D-alanine + N-Acetyl-D-glucosamine(anhydrous)N-Acetylmuramic acid  (periplasm)
   Genes: k141_89_386

7. Tetrapeptide L,D-carboxypeptidase (periplasm) (4PCPpp)
   L-alanine-D-glutamate-meso-2,6-diaminoheptanedioate-D-alanine + H2O => L-alanine-D-glutamate-meso-2,6-diaminoheptanedioate + D-Alanine  (periplasm)
   Genes: k141_94_240

8. Tripeptide (LalaDgluMdap) transport via ABC system (periplasm) (3PEPTabcpp)
   L-alanine-D-glutamate-meso-2,6-diaminoheptanedioate [periplasm] + ATP [cytosol] + H2O [cytosol] => L-alanine-D-glutamate-meso-2,6-diaminoheptanedioate [cytosol] + ADP [cytosol] + H+ [cytosol] + Phosphate [cytosol]
   Genes: k141_31_91

9. UDP-N-acetylmuramate:L-alanyl-gamma-D-glutamyl-meso-diaminopimelate ligase (UM3PL)
   L-alanine-D-glutamate-meso-2,6-diaminoheptanedioate + ATP + UDP-N-acetylmuramate => ADP + H+ + Phosphate + UDP-N-acetylmuramoyl-L-alanyl-D-gamma-glutamyl-meso-2,6-diaminopimelate  (cytosol)
   Genes: k141_82_53

10. Tetrapeptide (LalaDgluMdapDala) transport via ABC system (periplasm) (4PEPTabcpp)
   L-alanine-D-glutamate-meso-2,6-diaminoheptanedioate-D-alanine [periplasm] + ATP [cytosol] + H2O [cytosol] => L-alanine-D-glutamate-meso-2,6-diaminoheptanedioate-D-alanine [cytosol] + ADP [cytosol] + H+ [cytosol] + Phosphate [cytosol]
   Genes: k141_31_91

11. Tetrapeptide L,D-carboxypeptidase (4PCP)
   L-alanine-D-glutamate-meso-2,6-diaminoheptanedioate-D-alanine + H2O => L-alanine-D-glutamate-meso-2,6-diaminoheptanedioate + D-Alanine  (cytosol)
   Genes: k141_47_6

12. UDP-N-acetylmuramate:L-alanyl-gamma-D-glutamyl-meso-diaminopimelate-D-alanine ligase (UM4PL)
   L-alanine-D-glutamate-meso-2,6-diaminoheptanedioate-D-alanine + ATP + UDP-N-acetylmuramate => ADP + H+ + Phosphate + UDP-N-acetylmuramoyl-L-alanyl-D-gamma-glutamyl-meso-2,6-diaminopimelate-D-alanine  (cytosol)
   Genes: k141_82_53

13. UDP-N-acetylmuramoyl-L-alanyl-D-gamma-glutamyl-meso-2,6-diaminopimelate-D-alanine L,D-carboxypeptidase (UM4PCP)
   H2O + UDP-N-acetylmuramoyl-L-alanyl-D-gamma-glutamyl-meso-2,6-diaminopimelate-D-alanine => D-Alanine + UDP-N-acetylmuramoyl-L-alanyl-D-gamma-glutamyl-meso-2,6-diaminopimelate  (cytosol)
   Genes: k141_47_6

14. GlcNAc-anhMurNAc transport in via proton symport (periplasm) (AGMt2pp)
   N-Acetyl-D-glucosamine(anhydrous)N-Acetylmuramic acid [periplasm] + H+ [periplasm] => N-Acetyl-D-glucosamine(anhydrous)N-Acetylmuramic acid [cytosol] + H+ [cytosol]
   Genes: k141_82_175

15. N-Acetyl-D-glucosamine(anhydrous)N-Acetylmuramyl beta -1,4-N-acetylglucosaminidase (AGMH)
   N-Acetyl-D-glucosamine(anhydrous)N-Acetylmuramic acid + H2O => N-Acetyl-D-glucosamine + 1,6-anhydrous-N-Acetylmuramate  (cytosol)
   Genes: k141_78_94

16. N-acetylglucosamine kinase (ACGAMK), EC 2.7.1.59
   N-Acetyl-D-glucosamine + ATP => N-Acetyl-D-glucosamine 6-phosphate + ADP + H+  (cytosol)

17. 1,6-anhydrous-N-Acetylmuramate kinase (ANHMK)
   1,6-anhydrous-N-Acetylmuramate + ATP + H2O => N-acetylmuramate 6-phosphate + ADP + H+  (cytosol)

18. N-Acetyl-D-glucosamine(anhydrous)N-Acetylmuramyl-tetrapeptide L,D-carboxypeptidase (periplasmic) (AGM4PCPpp)
   N-Acetyl-D-glucosamine(anhydrous)N-Acetylmuramyl-tetrapeptide + H2O => D-Alanine + N-Acetyl-D-glucosamine(anhydrous)N-Acetylmuramyl-tripeptide  (periplasm)
   Genes: k141_94_240

19. N-Acetyl-D-glucosamine(anhydrous)N-Acetylmuramyl-tripeptide amidase (periplasm) (AGM3PApp)
   N-Acetyl-D-glucosamine(anhydrous)N-Acetylmuramyl-tripeptide + H2O => L-alanine-D-glutamate-meso-2,6-diaminoheptanedioate + N-Acetyl-D-glucosamine(anhydrous)N-Acetylmuramic acid  (periplasm)
   Genes: k141_89_386

20. GlcNAc-anhMurNAc tripeptide transport in via proton symport (periplasm) (AGM3Pt2pp)
   N-Acetyl-D-glucosamine(anhydrous)N-Acetylmuramyl-tripeptide [periplasm] + H+ [periplasm] => N-Acetyl-D-glucosamine(anhydrous)N-Acetylmuramyl-tripeptide [cytosol] + H+ [cytosol]
   Genes: k141_82_175

21. N-Acetyl-D-glucosamine(anhydrous)N-Acetylmuramyl-tripeptide amidase (AGM3PA)
   N-Acetyl-D-glucosamine(anhydrous)N-Acetylmuramyl-tripeptide + H2O => L-alanine-D-glutamate-meso-2,6-diaminoheptanedioate + N-Acetyl-D-glucosamine(anhydrous)N-Acetylmuramic acid  (cytosol)
   Genes: k141_89_386

22. N-Acetyl-D-glucosamine(anhydrous)N-Acetylmuramyl-tripeptide beta -1,4-N-acetylglucosaminidase (AGM3PH)
   N-Acetyl-D-glucosamine(anhydrous)N-Acetylmuramyl-tripeptide + H2O => N-Acetyl-D-glucosamine + 1,6-anhydrous-N-Acetylmuramyl-tripeptide  (cytosol)
   Genes: k141_78_94

23. Anhydrous-N-Acetylmuramyl-tripeptide amidase (AM3PA)
   1,6-anhydrous-N-Acetylmuramyl-tripeptide + H2O => L-alanine-D-glutamate-meso-2,6-diaminoheptanedioate + 1,6-anhydrous-N-Acetylmuramate  (cytosol)
   Genes: k141_89_386

24. GlcNAc-anhMurNAc tetrapeptide transport in via proton symport (periplasm) (AGM4Pt2pp)
   N-Acetyl-D-glucosamine(anhydrous)N-Acetylmuramyl-tetrapeptide [periplasm] + H+ [periplasm] => N-Acetyl-D-glucosamine(anhydrous)N-Acetylmuramyl-tetrapeptide [cytosol] + H+ [cytosol]
   Genes: k141_82_175

25. N-Acetyl-D-glucosamine(anhydrous)N-Acetylmuramyl-tetrapeptide amidase (AGM4PA)
   N-Acetyl-D-glucosamine(anhydrous)N-Acetylmuramyl-tetrapeptide + H2O => L-alanine-D-glutamate-meso-2,6-diaminoheptanedioate-D-alanine + N-Acetyl-D-glucosamine(anhydrous)N-Acetylmuramic acid  (cytosol)
   Genes: k141_89_386

26. N-Acetyl-D-glucosamine(anhydrous)N-Acetylmuramyl-tetrapeptide L,D-carboxypeptidase (AGM4PCP)
   N-Acetyl-D-glucosamine(anhydrous)N-Acetylmuramyl-tetrapeptide + H2O => D-Alanine + N-Acetyl-D-glucosamine(anhydrous)N-Acetylmuramyl-tripeptide  (cytosol)
   Genes: k141_47_6

27. N-Acetyl-D-glucosamine(anhydrous)N-Acetylmuramyl-tetrapeptide beta -1,4-N-acetylglucosaminidase (AGM4PH)
   N-Acetyl-D-glucosamine(anhydrous)N-Acetylmuramyl-tetrapeptide + H2O => N-Acetyl-D-glucosamine + 1,6-anhydrous-N-Acetylmuramyl-tetrapeptide  (cytosol)
   Genes: k141_78_94

28. Anhydrous-N-Acetylmuramyl-tetrapeptide amidase (AM4PA)
   1,6-anhydrous-N-Acetylmuramyl-tetrapeptide + H2O => L-alanine-D-glutamate-meso-2,6-diaminoheptanedioate-D-alanine + 1,6-anhydrous-N-Acetylmuramate  (cytosol)
   Genes: k141_89_386

29. Anhydrous-N-Acetylmuramyl-tetrapeptide L,D-carboxypeptidase (AM4PCP)
   1,6-anhydrous-N-Acetylmuramyl-tetrapeptide + H2O => D-Alanine + 1,6-anhydrous-N-Acetylmuramyl-tripeptide  (cytosol)
   Genes: k141_47_6

30. Murein D,D-endopeptidase (murein4px4p) (periplasm) (MDDEP1pp)
   H2O + Two disacharide linked murein units, tetrapeptide corsslinked tetrapeptide (A2pm->D-ala) (middle of chain) => Two linked disacharide tetrapeptide murein units (uncrosslinked, middle of chain)  (periplasm)
   Genes: k141_26_78 or k141_86_62 or k141_94_240

31. Murein lytic transglycosylase (murein4p4p) (periplasm) (MLTGY1pp)
   Two linked disacharide tetrapeptide murein units (uncrosslinked, middle of chain) => 2 N-Acetyl-D-glucosamine(anhydrous)N-Acetylmuramyl-tetrapeptide  (periplasm)
   Genes: k141_25_143 or k141_86_59 or k141_89_100

32. Murein L,D-endopeptidase (murein3px3p) (periplasm) (MLDEP1pp)
   H2O + Two disacharide linked murein units, tripeptide crosslinked tripeptide (A2pm->A2pm) (middle of chain) => Two linked disacharide tripeptide murein units (uncrosslinked, middle of chain)  (periplasm)
   Genes: k141_19_6 or k141_77_8 or k141_86_62 or k141_89_2

33. Murein lytic transglycosylase (murein3p3p) (periplasm) (MLTGY3pp)
   Two linked disacharide tripeptide murein units (uncrosslinked, middle of chain) => 2 N-Acetyl-D-glucosamine(anhydrous)N-Acetylmuramyl-tripeptide  (periplasm)
   Genes: k141_25_143 or k141_86_59 or k141_89_100

34. Murein L,D-endopeptidase (murein5px3p) (periplasm) (MLDEP2pp)
   H2O + Two disacharide linked murein units, pentapeptide corsslinked tripeptide (A2pm->A2pm) (middle of chain) => Two linked disacharide pentapeptide and tripeptide murein units (uncrosslinked, middle of chain)  (periplasm)
   Genes: k141_19_6 or k141_77_8 or k141_86_62 or k141_89_2

35. Murein lytic transglycosylase (murein4p3p) (periplasm) (MLTGY2pp)
   Two linked disacharide tetrapeptide and tripeptide murein units (uncrosslinked, middle of chain) => N-Acetyl-D-glucosamine(anhydrous)N-Acetylmuramyl-tripeptide + N-Acetyl-D-glucosamine(anhydrous)N-Acetylmuramyl-tetrapeptide  (periplasm)
   Genes: k141_25_143 or k141_86_59 or k141_89_100